One subsystem of genericHuman2 (SysBioChalmers/LiverCellMetabolismSimulation), a genome-scale metabolic model of Homo sapiens: 1596 reactions and 327 genes (part 5 of 7).

- arachidonate [cytosol] + ATP [cytosol] + H2O [cytosol] => ADP [cytosol] + arachidonate [compartment s] + Pi [cytosol]. HMR_0411, encoded by ABCA1.
- 0.0001 (10Z)-heptadecenoic acid + 0.0023 (11Z,14Z)-eicosadienoic acid + 0.0003 (11Z,14Z,17Z)-eicosatrienoic acid + 0.0002 (13Z)-eicosenoic acid + 0.003 (13Z)-octadecenoic acid + 0.0001 (13Z,16Z)-docosadienoic acid + 0.0001 (4Z,7Z,10Z,13Z,16Z)-DPA + 0.0001 (6Z,9Z)-octadecadienoic acid + 0.0001 (6Z,9Z,12Z,15Z,18Z)-TPA + 0.0001 (6Z,9Z,12Z,15Z,18Z,21Z)-THA + 0.0001 (7Z)-octadecenoic acid + 0.0004 (7Z)-tetradecenoic acid + 0.0023 (9E)-tetradecenoic acid + 0.0001 (9Z,12Z,15Z,18Z)-TTA + 0.0001 (9Z,12Z,15Z,18Z,21Z)-TPA + 0.0001 10,13,16,19-docosatetraenoic acid + 0.0001 10,13,16-docosatriynoic acid + 0.0001 12,15,18,21-tetracosatetraenoic acid + 0.0001 13,16,19-docosatrienoic acid + 0.0045 7-palmitoleic acid + 0.0002 8,11-eicosadienoic acid + 0.001 9-eicosenoic acid + 0.0037 9-heptadecylenic acid + 0.0008 adrenic acid + 0.0051 arachidonate + 0.0002 behenic acid + 0.0001 cerotic acid + 0.0001 cis-cetoleic acid + 0.0002 cis-erucic acid + 0.0046 cis-gondoic acid + 0.0204 cis-vaccenic acid + 0.0012 DHA + 0.0021 dihomo-gamma-linolenate + 0.0009 DPA + 0.0009 eicosanoate + 0.0001 elaidate + 0.0009 EPA + 0.0005 gamma-linolenate + 0.0001 henicosanoic acid + 0.0061 lauric acid + 0.0001 lignocerate + 0.1573 linoleate + 0.0073 linolenate + 0.0001 margaric acid + 0.0001 mead acid + 0.035 myristic acid + 0.0001 nervonic acid + 0.0001 nonadecylic acid + 0.383 oleate + 0.0004 omega-3-arachidonic acid + 0.2478 palmitate + 0.0395 palmitolate + 0.0039 pentadecylic acid + 0.0001 physeteric acid + 0.0613 stearate + 0.0001 stearidonic acid + 0.0001 tricosanoic acid + 0.0001 tridecylic acid + 0.0001 ximenic acid => NEFA blood pool out in the compartment s. HMR 0016, no gene assigned.
- arachidonate [compartment s] => arachidonate [cytosol]. HMR_0408, encoded by SLC27A6 or FABP3 or SLC27A1 or CD36 or SLC27A3 or FABP2 or FABP1 or FABP7 or FABP5 or SLC27A4 or FABP6 or FABP4 or FABP12 or FABP9.
- arachidonate [compartment s] + HCO3- [cytosol] + S-glutathionyl-2-4-dinitrobenzene [cytosol] => arachidonate [cytosol] + HCO3- [compartment s] + S-glutathionyl-2-4-dinitrobenzene [compartment s]. HMR_6124, encoded by SLCO1B1. Closed in the default model.
- arachidonate [compartment s] + HCO3- [cytosol] + S-glutathionyl-ethacrynic acid [cytosol] => arachidonate [cytosol] + HCO3- [compartment s] + S-glutathionyl-ethacrynic acid [compartment s]. HMR_6125, encoded by SLCO1B1. Closed in the default model.
- arachidonate [compartment s] + GSH [cytosol] + HCO3- [cytosol] => arachidonate [cytosol] + GSH [compartment s] + HCO3- [compartment s]. HMR_6218, encoded by SLCO2A1. Closed in the default model.
- arachidonate [compartment s] + Na+ [compartment s] => arachidonate [cytosol] + Na+ [cytosol]. HMR_8943 (EC 6.2.1.-), encoded by SLC27A6 or SLC27A1 or SLC27A3 or SLC27A4.
- estrone 3-sulfate [compartment s] + glutathionyl-leukotriene C4 [cytosol] + HCO3- [cytosol] => estrone 3-sulfate [cytosol] + glutathionyl-leukotriene C4 [compartment s] + HCO3- [compartment s]. HMR_6130, encoded by SLCO1B1. Closed in the default model.
- dehydroepiandrosterone sulfate [compartment s] + glutathionyl-leukotriene C4 [cytosol] + HCO3- [cytosol] => dehydroepiandrosterone sulfate [cytosol] + glutathionyl-leukotriene C4 [compartment s] + HCO3- [compartment s]. HMR_6133, encoded by SLCO1B1. Closed in the default model.
- glutathionyl-leukotriene C4 [cytosol] + HCO3- [cytosol] + LTD4 [compartment s] => glutathionyl-leukotriene C4 [compartment s] + HCO3- [compartment s] + LTD4 [cytosol]. HMR_6139, encoded by SLCO1B1. Closed in the default model.
- LTD4 [cytosol] <=> LTD4 [compartment s]. HMR_6251, no gene assigned.
- HCO3- [cytosol] + LTD4 [compartment s] + S-glutathionyl-2-4-dinitrobenzene [cytosol] => HCO3- [compartment s] + LTD4 [cytosol] + S-glutathionyl-2-4-dinitrobenzene [compartment s]. HMR_6140, encoded by SLCO1B1. Closed in the default model.
- HCO3- [cytosol] + LTD4 [compartment s] + S-glutathionyl-ethacrynic acid [cytosol] => HCO3- [compartment s] + LTD4 [cytosol] + S-glutathionyl-ethacrynic acid [compartment s]. HMR_6141, encoded by SLCO1B1. Closed in the default model.
- GSH [cytosol] + HCO3- [cytosol] + LTD4 [compartment s] => GSH [compartment s] + HCO3- [compartment s] + LTD4 [cytosol]. HMR_6219, encoded by SLCO2A1. Closed in the default model.
- glutathionyl-leukotriene C4 [cytosol] + HCO3- [cytosol] + leukotriene A4 [compartment s] => glutathionyl-leukotriene C4 [compartment s] + HCO3- [compartment s] + leukotriene A4 [cytosol]. HMR_6148, encoded by SLCO1B1. Closed in the default model.
- leukotriene A4 [cytosol] <=> leukotriene A4 [compartment s]. HMR_6254, no gene assigned.
- HCO3- [cytosol] + leukotriene A4 [compartment s] + S-glutathionyl-2-4-dinitrobenzene [cytosol] => HCO3- [compartment s] + leukotriene A4 [cytosol] + S-glutathionyl-2-4-dinitrobenzene [compartment s]. HMR_6149, encoded by SLCO1B1. Closed in the default model.
- HCO3- [cytosol] + leukotriene A4 [compartment s] + S-glutathionyl-ethacrynic acid [cytosol] => HCO3- [compartment s] + leukotriene A4 [cytosol] + S-glutathionyl-ethacrynic acid [compartment s]. HMR_6150, encoded by SLCO1B1. Closed in the default model.
- GSH [cytosol] + HCO3- [cytosol] + leukotriene A4 [compartment s] => GSH [compartment s] + HCO3- [compartment s] + leukotriene A4 [cytosol]. HMR_6221, encoded by SLCO2A1. Closed in the default model.
- glutathionyl-leukotriene C4 [cytosol] + HCO3- [cytosol] + leukotriene B4 [compartment s] => glutathionyl-leukotriene C4 [compartment s] + HCO3- [compartment s] + leukotriene B4 [cytosol]. HMR_6151, encoded by SLCO1B1. Closed in the default model.
- leukotriene B4 [cytosol] <=> leukotriene B4 [compartment s]. HMR_6255, no gene assigned.
- HCO3- [cytosol] + leukotriene B4 [compartment s] + S-glutathionyl-2-4-dinitrobenzene [cytosol] => HCO3- [compartment s] + leukotriene B4 [cytosol] + S-glutathionyl-2-4-dinitrobenzene [compartment s]. HMR_6152, encoded by SLCO1B1. Closed in the default model.
- HCO3- [cytosol] + leukotriene B4 [compartment s] + S-glutathionyl-ethacrynic acid [cytosol] => HCO3- [compartment s] + leukotriene B4 [cytosol] + S-glutathionyl-ethacrynic acid [compartment s]. HMR_6153, encoded by SLCO1B1. Closed in the default model.
- GSH [cytosol] + HCO3- [cytosol] + leukotriene B4 [compartment s] => GSH [compartment s] + HCO3- [compartment s] + leukotriene B4 [cytosol]. HMR_6222, encoded by SLCO2A1. Closed in the default model.
- glutathionyl-leukotriene C4 [cytosol] + HCO3- [cytosol] + leukotriene F4 [compartment s] => glutathionyl-leukotriene C4 [compartment s] + HCO3- [compartment s] + leukotriene F4 [cytosol]. HMR_6157, encoded by SLCO1B1. Closed in the default model.
- leukotriene F4 [cytosol] <=> leukotriene F4 [compartment s]. HMR_6256, no gene assigned.
- HCO3- [cytosol] + leukotriene F4 [compartment s] + S-glutathionyl-2-4-dinitrobenzene [cytosol] => HCO3- [compartment s] + leukotriene F4 [cytosol] + S-glutathionyl-2-4-dinitrobenzene [compartment s]. HMR_6158, encoded by SLCO1B1. Closed in the default model.
- HCO3- [cytosol] + leukotriene F4 [compartment s] + S-glutathionyl-ethacrynic acid [cytosol] => HCO3- [compartment s] + leukotriene F4 [cytosol] + S-glutathionyl-ethacrynic acid [compartment s]. HMR_6159, encoded by SLCO1B1. Closed in the default model.
- GSH [cytosol] + HCO3- [cytosol] + leukotriene F4 [compartment s] => GSH [compartment s] + HCO3- [compartment s] + leukotriene F4 [cytosol]. HMR_6223, encoded by SLCO2A1. Closed in the default model.
- glutathionyl-leukotriene C4 [cytosol] + HCO3- [cytosol] + prostaglandin A1 [compartment s] => glutathionyl-leukotriene C4 [compartment s] + HCO3- [compartment s] + prostaglandin A1 [cytosol]. HMR_6163, encoded by SLCO1B1. Closed in the default model.
- prostaglandin A1 [cytosol] <=> prostaglandin A1 [compartment s]. HMR_6259, no gene assigned.
- HCO3- [cytosol] + prostaglandin A1 [compartment s] + S-glutathionyl-2-4-dinitrobenzene [cytosol] => HCO3- [compartment s] + prostaglandin A1 [cytosol] + S-glutathionyl-2-4-dinitrobenzene [compartment s]. HMR_6164, encoded by SLCO1B1. Closed in the default model.
- HCO3- [cytosol] + prostaglandin A1 [compartment s] + S-glutathionyl-ethacrynic acid [cytosol] => HCO3- [compartment s] + prostaglandin A1 [cytosol] + S-glutathionyl-ethacrynic acid [compartment s]. HMR_6165, encoded by SLCO1B1. Closed in the default model.
- GSH [cytosol] + HCO3- [cytosol] + prostaglandin A1 [compartment s] => GSH [compartment s] + HCO3- [compartment s] + prostaglandin A1 [cytosol]. HMR_6224, encoded by SLCO2A1. Closed in the default model.
- glutathionyl-leukotriene C4 [cytosol] + HCO3- [cytosol] + prostaglandin A2 [compartment s] => glutathionyl-leukotriene C4 [compartment s] + HCO3- [compartment s] + prostaglandin A2 [cytosol]. HMR_6166, encoded by SLCO1B1. Closed in the default model.
- prostaglandin A2 [cytosol] <=> prostaglandin A2 [compartment s]. HMR_6260, no gene assigned.
- HCO3- [cytosol] + prostaglandin A2 [compartment s] + S-glutathionyl-2-4-dinitrobenzene [cytosol] => HCO3- [compartment s] + prostaglandin A2 [cytosol] + S-glutathionyl-2-4-dinitrobenzene [compartment s]. HMR_6167, encoded by SLCO1B1. Closed in the default model.
- HCO3- [cytosol] + prostaglandin A2 [compartment s] + S-glutathionyl-ethacrynic acid [cytosol] => HCO3- [compartment s] + prostaglandin A2 [cytosol] + S-glutathionyl-ethacrynic acid [compartment s]. HMR_6168, encoded by SLCO1B1. Closed in the default model.
- GSH [cytosol] + HCO3- [cytosol] + prostaglandin A2 [compartment s] => GSH [compartment s] + HCO3- [compartment s] + prostaglandin A2 [cytosol]. HMR_6225, encoded by SLCO2A1. Closed in the default model.
- glutathionyl-leukotriene C4 [cytosol] + HCO3- [cytosol] + prostaglandin B1 [compartment s] => glutathionyl-leukotriene C4 [compartment s] + HCO3- [compartment s] + prostaglandin B1 [cytosol]. HMR_6169, encoded by SLCO1B1. Closed in the default model.
- prostaglandin B1 [cytosol] <=> prostaglandin B1 [compartment s]. HMR_6261, no gene assigned.
- HCO3- [cytosol] + prostaglandin B1 [compartment s] + S-glutathionyl-2-4-dinitrobenzene [cytosol] => HCO3- [compartment s] + prostaglandin B1 [cytosol] + S-glutathionyl-2-4-dinitrobenzene [compartment s]. HMR_6170, encoded by SLCO1B1. Closed in the default model.
- HCO3- [cytosol] + prostaglandin B1 [compartment s] + S-glutathionyl-ethacrynic acid [cytosol] => HCO3- [compartment s] + prostaglandin B1 [cytosol] + S-glutathionyl-ethacrynic acid [compartment s]. HMR_6171, encoded by SLCO1B1. Closed in the default model.
- GSH [cytosol] + HCO3- [cytosol] + prostaglandin B1 [compartment s] => GSH [compartment s] + HCO3- [compartment s] + prostaglandin B1 [cytosol]. HMR_6226, encoded by SLCO2A1. Closed in the default model.
- glutathionyl-leukotriene C4 [cytosol] + HCO3- [cytosol] + prostaglandin B2 [compartment s] => glutathionyl-leukotriene C4 [compartment s] + HCO3- [compartment s] + prostaglandin B2 [cytosol]. HMR_6172, encoded by SLCO1B1. Closed in the default model.
- prostaglandin B2 [cytosol] <=> prostaglandin B2 [compartment s]. HMR_6262, no gene assigned.
- HCO3- [cytosol] + prostaglandin B2 [compartment s] + S-glutathionyl-2-4-dinitrobenzene [cytosol] => HCO3- [compartment s] + prostaglandin B2 [cytosol] + S-glutathionyl-2-4-dinitrobenzene [compartment s]. HMR_6173, encoded by SLCO1B1. Closed in the default model.
- HCO3- [cytosol] + prostaglandin B2 [compartment s] + S-glutathionyl-ethacrynic acid [cytosol] => HCO3- [compartment s] + prostaglandin B2 [cytosol] + S-glutathionyl-ethacrynic acid [compartment s]. HMR_6174, encoded by SLCO1B1. Closed in the default model.
- GSH [cytosol] + HCO3- [cytosol] + prostaglandin B2 [compartment s] => GSH [compartment s] + HCO3- [compartment s] + prostaglandin B2 [cytosol]. HMR_6227, encoded by SLCO2A1. Closed in the default model.
- glutathionyl-leukotriene C4 [cytosol] + HCO3- [cytosol] + prostaglandin C1 [compartment s] => glutathionyl-leukotriene C4 [compartment s] + HCO3- [compartment s] + prostaglandin C1 [cytosol]. HMR_6175, encoded by SLCO1B1. Closed in the default model.
- prostaglandin C1 [cytosol] <=> prostaglandin C1 [compartment s]. HMR_6263, no gene assigned.
- HCO3- [cytosol] + prostaglandin C1 [compartment s] + S-glutathionyl-2-4-dinitrobenzene [cytosol] => HCO3- [compartment s] + prostaglandin C1 [cytosol] + S-glutathionyl-2-4-dinitrobenzene [compartment s]. HMR_6176, encoded by SLCO1B1. Closed in the default model.
- HCO3- [cytosol] + prostaglandin C1 [compartment s] + S-glutathionyl-ethacrynic acid [cytosol] => HCO3- [compartment s] + prostaglandin C1 [cytosol] + S-glutathionyl-ethacrynic acid [compartment s]. HMR_6177, encoded by SLCO1B1. Closed in the default model.
- GSH [cytosol] + HCO3- [cytosol] + prostaglandin C1 [compartment s] => GSH [compartment s] + HCO3- [compartment s] + prostaglandin C1 [cytosol]. HMR_6228, encoded by SLCO2A1. Closed in the default model.
- glutathionyl-leukotriene C4 [cytosol] + HCO3- [cytosol] + prostaglandin C2 [compartment s] => glutathionyl-leukotriene C4 [compartment s] + HCO3- [compartment s] + prostaglandin C2 [cytosol]. HMR_6178, encoded by SLCO1B1. Closed in the default model.
- prostaglandin C2 [cytosol] <=> prostaglandin C2 [compartment s]. HMR_6264, no gene assigned.
- HCO3- [cytosol] + prostaglandin C2 [compartment s] + S-glutathionyl-2-4-dinitrobenzene [cytosol] => HCO3- [compartment s] + prostaglandin C2 [cytosol] + S-glutathionyl-2-4-dinitrobenzene [compartment s]. HMR_6179, encoded by SLCO1B1. Closed in the default model.
- HCO3- [cytosol] + prostaglandin C2 [compartment s] + S-glutathionyl-ethacrynic acid [cytosol] => HCO3- [compartment s] + prostaglandin C2 [cytosol] + S-glutathionyl-ethacrynic acid [compartment s]. HMR_6180, encoded by SLCO1B1. Closed in the default model.
- GSH [cytosol] + HCO3- [cytosol] + prostaglandin C2 [compartment s] => GSH [compartment s] + HCO3- [compartment s] + prostaglandin C2 [cytosol]. HMR_6229, encoded by SLCO2A1. Closed in the default model.
- glutathionyl-leukotriene C4 [cytosol] + HCO3- [cytosol] + prostaglandin D1 [compartment s] => glutathionyl-leukotriene C4 [compartment s] + HCO3- [compartment s] + prostaglandin D1 [cytosol]. HMR_6181, encoded by SLCO1B1. Closed in the default model.
- prostaglandin D1 [cytosol] <=> prostaglandin D1 [compartment s]. HMR_6265, no gene assigned.
- HCO3- [cytosol] + prostaglandin D1 [compartment s] + S-glutathionyl-2-4-dinitrobenzene [cytosol] => HCO3- [compartment s] + prostaglandin D1 [cytosol] + S-glutathionyl-2-4-dinitrobenzene [compartment s]. HMR_6182, encoded by SLCO1B1. Closed in the default model.
- HCO3- [cytosol] + prostaglandin D1 [compartment s] + S-glutathionyl-ethacrynic acid [cytosol] => HCO3- [compartment s] + prostaglandin D1 [cytosol] + S-glutathionyl-ethacrynic acid [compartment s]. HMR_6183, encoded by SLCO1B1. Closed in the default model.
- GSH [cytosol] + HCO3- [cytosol] + prostaglandin D1 [compartment s] => GSH [compartment s] + HCO3- [compartment s] + prostaglandin D1 [cytosol]. HMR_6230, encoded by SLCO2A1. Closed in the default model.
- glutathionyl-leukotriene C4 [cytosol] + HCO3- [cytosol] + prostaglandin D2 [compartment s] => glutathionyl-leukotriene C4 [compartment s] + HCO3- [compartment s] + prostaglandin D2 [cytosol]. HMR_6184, encoded by SLCO1B1. Closed in the default model.
- glutathionyl-leukotriene C4 [cytosol] + HCO3- [cytosol] + prostaglandin D3 [compartment s] => glutathionyl-leukotriene C4 [compartment s] + HCO3- [compartment s] + prostaglandin D3 [cytosol]. HMR_6187, encoded by SLCO1B1. Closed in the default model.
- prostaglandin D3 [cytosol] <=> prostaglandin D3 [compartment s]. HMR_6267, no gene assigned.
- HCO3- [cytosol] + prostaglandin D3 [compartment s] + S-glutathionyl-2-4-dinitrobenzene [cytosol] => HCO3- [compartment s] + prostaglandin D3 [cytosol] + S-glutathionyl-2-4-dinitrobenzene [compartment s]. HMR_6188, encoded by SLCO1B1. Closed in the default model.
- HCO3- [cytosol] + prostaglandin D3 [compartment s] + S-glutathionyl-ethacrynic acid [cytosol] => HCO3- [compartment s] + prostaglandin D3 [cytosol] + S-glutathionyl-ethacrynic acid [compartment s]. HMR_6189, encoded by SLCO1B1. Closed in the default model.
- GSH [cytosol] + HCO3- [cytosol] + prostaglandin D3 [compartment s] => GSH [compartment s] + HCO3- [compartment s] + prostaglandin D3 [cytosol]. HMR_6232, encoded by SLCO2A1. Closed in the default model.
- glutathionyl-leukotriene C4 [cytosol] + HCO3- [cytosol] + prostaglandin E3 [compartment s] => glutathionyl-leukotriene C4 [compartment s] + HCO3- [compartment s] + prostaglandin E3 [cytosol]. HMR_6193, encoded by SLCO1B1. Closed in the default model.
- prostaglandin E3 [cytosol] <=> prostaglandin E3 [compartment s]. HMR_6269, no gene assigned.
- HCO3- [cytosol] + prostaglandin E3 [compartment s] + S-glutathionyl-2-4-dinitrobenzene [cytosol] => HCO3- [compartment s] + prostaglandin E3 [cytosol] + S-glutathionyl-2-4-dinitrobenzene [compartment s]. HMR_6194, encoded by SLCO1B1. Closed in the default model.
- HCO3- [cytosol] + prostaglandin E3 [compartment s] + S-glutathionyl-ethacrynic acid [cytosol] => HCO3- [compartment s] + prostaglandin E3 [cytosol] + S-glutathionyl-ethacrynic acid [compartment s]. HMR_6195, encoded by SLCO1B1. Closed in the default model.
- GSH [cytosol] + HCO3- [cytosol] + prostaglandin E3 [compartment s] => GSH [compartment s] + HCO3- [compartment s] + prostaglandin E3 [cytosol]. HMR_6234, encoded by SLCO2A1. Closed in the default model.
- glutathionyl-leukotriene C4 [cytosol] + HCO3- [cytosol] + prostaglandin F1alpha [compartment s] => glutathionyl-leukotriene C4 [compartment s] + HCO3- [compartment s] + prostaglandin F1alpha [cytosol]. HMR_6196, encoded by SLCO1B1. Closed in the default model.
- prostaglandin F1alpha [cytosol] <=> prostaglandin F1alpha [compartment s]. HMR_6270, no gene assigned.
- HCO3- [cytosol] + prostaglandin F1alpha [compartment s] + S-glutathionyl-2-4-dinitrobenzene [cytosol] => HCO3- [compartment s] + prostaglandin F1alpha [cytosol] + S-glutathionyl-2-4-dinitrobenzene [compartment s]. HMR_6197, encoded by SLCO1B1. Closed in the default model.
- HCO3- [cytosol] + prostaglandin F1alpha [compartment s] + S-glutathionyl-ethacrynic acid [cytosol] => HCO3- [compartment s] + prostaglandin F1alpha [cytosol] + S-glutathionyl-ethacrynic acid [compartment s]. HMR_6198, encoded by SLCO1B1. Closed in the default model.
- GSH [cytosol] + HCO3- [cytosol] + prostaglandin F1alpha [compartment s] => GSH [compartment s] + HCO3- [compartment s] + prostaglandin F1alpha [cytosol]. HMR_6235, encoded by SLCO2A1. Closed in the default model.
- glutathionyl-leukotriene C4 [cytosol] + HCO3- [cytosol] + prostaglandin F2alpha [compartment s] => glutathionyl-leukotriene C4 [compartment s] + HCO3- [compartment s] + prostaglandin F2alpha [cytosol]. HMR_6199, encoded by SLCO1B1. Closed in the default model.
- glutathionyl-leukotriene C4 [cytosol] + HCO3- [cytosol] + prostaglandin F2beta [compartment s] => glutathionyl-leukotriene C4 [compartment s] + HCO3- [compartment s] + prostaglandin F2beta [cytosol]. HMR_6202, encoded by SLCO1B1. Closed in the default model.
- prostaglandin F2beta [cytosol] <=> prostaglandin F2beta [compartment s]. HMR_6271, no gene assigned.
- HCO3- [cytosol] + prostaglandin F2beta [compartment s] + S-glutathionyl-2-4-dinitrobenzene [cytosol] => HCO3- [compartment s] + prostaglandin F2beta [cytosol] + S-glutathionyl-2-4-dinitrobenzene [compartment s]. HMR_6203, encoded by SLCO1B1. Closed in the default model.
- HCO3- [cytosol] + prostaglandin F2beta [compartment s] + S-glutathionyl-ethacrynic acid [cytosol] => HCO3- [compartment s] + prostaglandin F2beta [cytosol] + S-glutathionyl-ethacrynic acid [compartment s]. HMR_6204, encoded by SLCO1B1. Closed in the default model.
- GSH [cytosol] + HCO3- [cytosol] + prostaglandin F2beta [compartment s] => GSH [compartment s] + HCO3- [compartment s] + prostaglandin F2beta [cytosol]. HMR_6237, encoded by SLCO2A1. Closed in the default model.
- glutathionyl-leukotriene C4 [cytosol] + HCO3- [cytosol] + prostaglandin G2 [compartment s] => glutathionyl-leukotriene C4 [compartment s] + HCO3- [compartment s] + prostaglandin G2 [cytosol]. HMR_6205, encoded by SLCO1B1. Closed in the default model.
- prostaglandin G2 [cytosol] <=> prostaglandin G2 [compartment s]. HMR_6272, no gene assigned.
- HCO3- [cytosol] + prostaglandin G2 [compartment s] + S-glutathionyl-2-4-dinitrobenzene [cytosol] => HCO3- [compartment s] + prostaglandin G2 [cytosol] + S-glutathionyl-2-4-dinitrobenzene [compartment s]. HMR_6206, encoded by SLCO1B1. Closed in the default model.
- HCO3- [cytosol] + prostaglandin G2 [compartment s] + S-glutathionyl-ethacrynic acid [cytosol] => HCO3- [compartment s] + prostaglandin G2 [cytosol] + S-glutathionyl-ethacrynic acid [compartment s]. HMR_6207, encoded by SLCO1B1. Closed in the default model.
- GSH [cytosol] + HCO3- [cytosol] + prostaglandin G2 [compartment s] => GSH [compartment s] + HCO3- [compartment s] + prostaglandin G2 [cytosol]. HMR_6238, encoded by SLCO2A1. Closed in the default model.
- glutathionyl-leukotriene C4 [cytosol] + HCO3- [cytosol] + prostaglandin H2 [compartment s] => glutathionyl-leukotriene C4 [compartment s] + HCO3- [compartment s] + prostaglandin H2 [cytosol]. HMR_6208, encoded by SLCO1B1. Closed in the default model.
- prostaglandin H2 [cytosol] <=> prostaglandin H2 [compartment s]. HMR_6273, no gene assigned.
- HCO3- [cytosol] + prostaglandin H2 [compartment s] + S-glutathionyl-2-4-dinitrobenzene [cytosol] => HCO3- [compartment s] + prostaglandin H2 [cytosol] + S-glutathionyl-2-4-dinitrobenzene [compartment s]. HMR_6209, encoded by SLCO1B1. Closed in the default model.
- HCO3- [cytosol] + prostaglandin H2 [compartment s] + S-glutathionyl-ethacrynic acid [cytosol] => HCO3- [compartment s] + prostaglandin H2 [cytosol] + S-glutathionyl-ethacrynic acid [compartment s]. HMR_6210, encoded by SLCO1B1. Closed in the default model.
- GSH [cytosol] + HCO3- [cytosol] + prostaglandin H2 [compartment s] => GSH [compartment s] + HCO3- [compartment s] + prostaglandin H2 [cytosol]. HMR_6239, encoded by SLCO2A1. Closed in the default model.
- HCO3- [cytosol] + prostaglandin H2 [compartment s] => HCO3- [compartment s] + prostaglandin H2 [cytosol]. HMR_8936, no gene assigned.
- glutathionyl-leukotriene C4 [cytosol] + HCO3- [cytosol] + prostaglandin I2 [compartment s] => glutathionyl-leukotriene C4 [compartment s] + HCO3- [compartment s] + prostaglandin I2 [cytosol]. HMR_6211, encoded by SLCO1B1. Closed in the default model.
- prostaglandin I2 [cytosol] <=> prostaglandin I2 [compartment s]. HMR_6274, no gene assigned.
- HCO3- [cytosol] + prostaglandin I2 [compartment s] + S-glutathionyl-2-4-dinitrobenzene [cytosol] => HCO3- [compartment s] + prostaglandin I2 [cytosol] + S-glutathionyl-2-4-dinitrobenzene [compartment s]. HMR_6212, encoded by SLCO1B1. Closed in the default model.
- HCO3- [cytosol] + prostaglandin I2 [compartment s] + S-glutathionyl-ethacrynic acid [cytosol] => HCO3- [compartment s] + prostaglandin I2 [cytosol] + S-glutathionyl-ethacrynic acid [compartment s]. HMR_6213, encoded by SLCO1B1. Closed in the default model.
- GSH [cytosol] + HCO3- [cytosol] + prostaglandin I2 [compartment s] => GSH [compartment s] + HCO3- [compartment s] + prostaglandin I2 [cytosol]. HMR_6240, encoded by SLCO2A1. Closed in the default model.
- HCO3- [cytosol] + prostaglandin I2 [compartment s] => HCO3- [compartment s] + prostaglandin I2 [cytosol]. HMR_8937, no gene assigned.
- serotonin [cytosol] <=> serotonin [compartment s]. HMR_6243, encoded by SLC22A2 or SLC22A3 or SLC29A4 or SLC22A1.
- GSH [cytosol] + HCO3- [cytosol] + serotonin [compartment s] => GSH [compartment s] + HCO3- [compartment s] + serotonin [cytosol]. HMR_6215, encoded by SLCO1A2. Closed in the default model.
- 2 K+ [cytosol] + 2 Na+ [compartment s] + serotonin [compartment s] => 2 K+ [compartment s] + 2 Na+ [cytosol] + serotonin [cytosol]. HMR_6244, encoded by SLC6A4.
- Na+ [compartment s] + serotonin [compartment s] => Na+ [cytosol] + serotonin [cytosol]. HMR 9612, no gene assigned.
- noradrenaline [cytosol] <=> noradrenaline [compartment s]. HMR_6241, encoded by SLC22A2 or SLC22A3 or SLC29A4 or SLC22A1.
- GSH [cytosol] + HCO3- [cytosol] + noradrenaline [compartment s] => GSH [compartment s] + HCO3- [compartment s] + noradrenaline [cytosol]. HMR_6214, encoded by SLCO1A2. Closed in the default model.
- 2 ATP [cytosol] + 2 H2O [cytosol] + 3 noradrenaline [cytosol] => 2 ADP [cytosol] + 3 noradrenaline [compartment s] + 2 Pi [cytosol]. HMR_7637, encoded by SLC18A1 or SLC18A2.
- 2 Na+ [compartment s] + noradrenaline [compartment s] => 2 Na+ [cytosol] + noradrenaline [cytosol]. HMR_6242, encoded by SLC6A2 or SLC6A3. Closed in the default model.
- Na+ [compartment s] + noradrenaline [compartment s] => Na+ [cytosol] + noradrenaline [cytosol]. HMR 9615, encoded by SLC6A2 or SLC6A3. Closed in the default model.
- GSH [cytosol] + HCO3- [cytosol] + prostaglandin D2 [compartment s] => GSH [compartment s] + HCO3- [compartment s] + prostaglandin D2 [cytosol]. HMR_6231, encoded by SLCO2A1. Closed in the default model.
- GSH [cytosol] + HCO3- [cytosol] + prostaglandin F2alpha [compartment s] => GSH [compartment s] + HCO3- [compartment s] + prostaglandin F2alpha [cytosol]. HMR_6236, encoded by SLCO2A1. Closed in the default model.
- 2 ATP [cytosol] + glycochenodeoxycholate [cytosol] + 2 H2O [cytosol] => 2 ADP [cytosol] + glycochenodeoxycholate [compartment s] + 2 Pi [cytosol]. HMR_1858, no gene assigned.
- glycochenodeoxycholate [cytosol] + lepidimoide [cytosol] <=> glycochenodeoxycholate [compartment s] + lepidimoide [compartment s]. HMR_1859, no gene assigned.
- glycocholate [cytosol] + lepidimoide [cytosol] <=> glycocholate [compartment s] + lepidimoide [compartment s]. HMR_1852, no gene assigned.
- glycocholate [compartment s] + HCO3- [cytosol] => glycocholate [cytosol] + HCO3- [compartment s]. HMR_8879, encoded by SLCO1A2 or SLCO1B3 or SLCO1B1. Closed in the default model.
- 2 ATP [cytosol] + glycocholate [cytosol] + 2 H2O [cytosol] => 2 ADP [cytosol] + glycocholate [compartment s] + 2 Pi [cytosol]. HMR_1851, no gene assigned.
- 2 ATP [cytosol] + 2 H2O [cytosol] + taurochenodeoxycholate [cytosol] => 2 ADP [cytosol] + 2 Pi [cytosol] + taurochenodeoxycholate [compartment s]. HMR_1860, no gene assigned.
- 2 ATP [compartment p] + 2 H2O [compartment p] + taurochenodeoxycholate [compartment p] => 2 ADP [compartment p] + 2 Pi [compartment p] + taurochenodeoxycholate [compartment s]. HMR_1861, no gene assigned.
- ATP [endoplasmic reticulum] + bilirubin-bisglucuronoside [endoplasmic reticulum] + H2O [endoplasmic reticulum] => ADP [endoplasmic reticulum] + bilirubin-bisglucuronoside [compartment s] + Pi [endoplasmic reticulum]. HMR_1895, encoded by ABCC2 or ABCC1.
- ATP [endoplasmic reticulum] + bilirubin-monoglucuronoside [endoplasmic reticulum] + H2O [endoplasmic reticulum] => ADP [endoplasmic reticulum] + bilirubin-monoglucuronoside [compartment s] + Pi [endoplasmic reticulum]. HMR 1897, encoded by ABCC2 or ABCC1.
- Ca2+ [cytosol] + 4 Li+ [compartment s] => Ca2+ [compartment s] + 4 Li+ [cytosol]. HMR_9580, encoded by SLC8B1. Closed in the default model.
- H+ [cytosol] + quinidine [compartment s] => H+ [compartment s] + quinidine [cytosol]. HMR_9585, encoded by SLC67A1. Closed in the default model.
- Mg2+ [compartment s] => Mg2+ [cytosol]. HMR_9586, encoded by SLC41A1 or SLC41A2. Closed in the default model.
- Cu2+ [compartment s] => Cu2+ [cytosol]. HMR_9587, encoded by SLC31A1. Closed in the default model.
- 1-acylglycerol-chylomicron pool [compartment s] => 1-acylglycerol-chylomicron pool [cytosol]. HMR_0004, no gene assigned.
- VLDL => 10385 TAG-VLDL pool + VLDL remnant in the compartment s. HMR_0006 (EC 3.1.1.34, 3.1.1.23), encoded by MGLL or ABHD12 or SDC1 or HSPG2 or ABHD6 or LPL or ENSG00000182851.
- H2O + TAG-VLDL pool => 1,2-diacylglycerol-VLDL pool + fatty acid-VLDL pool in the compartment s. HMR_0007 (EC 3.1.1.34), encoded by LPL.
- 1,2-diacylglycerol-VLDL pool + H2O => 1-acylglycerol-VLDL pool + fatty acid-VLDL pool in the compartment s. Lipoprotein Lipase (EC 3.1.1.34), encoded by LPL.
- 1-acylglycerol-VLDL pool [compartment s] => 1-acylglycerol-VLDL pool [cytosol]. HMR_0009, no gene assigned.
- VLDL remnant [compartment s] => VLDL remnant [compartment l]. HMR_5241, encoded by LDLR.
- NEFA blood pool in => 0.0048 (10Z)-heptadecenoic acid + 0.0016 (11Z,14Z)-eicosadienoic acid + 0.0016 (11Z,14Z,17Z)-eicosatrienoic acid + 0.0001 (13Z)-eicosenoic acid + 0.0001 (13Z)-octadecenoic acid + 0.0001 (13Z,16Z)-docosadienoic acid + 0.0001 (4Z,7Z,10Z,13Z,16Z)-DPA + 0.0001 (6Z,9Z)-octadecadienoic acid + 0.0001 (6Z,9Z,12Z,15Z,18Z)-TPA + 0.0001 (6Z,9Z,12Z,15Z,18Z,21Z)-THA + 0.0001 (7Z)-octadecenoic acid + 0.0001 (7Z)-tetradecenoic acid + 0.0001 (9E)-tetradecenoic acid + 0.0001 (9Z,12Z,15Z,18Z)-TTA + 0.0001 (9Z,12Z,15Z,18Z,21Z)-TPA + 0.0001 10,13,16,19-docosatetraenoic acid + 0.0001 10,13,16-docosatriynoic acid + 0.0001 12,15,18,21-tetracosatetraenoic acid + 0.0001 13,16,19-docosatrienoic acid + 0.0001 7-palmitoleic acid + 0.0001 8,11-eicosadienoic acid + 0.0001 9-eicosenoic acid + 0.0001 9-heptadecylenic acid + 0.0017 adrenic acid + 0.0137 arachidonate + 0.0007 behenic acid + 0.0005 cerotic acid + 0.0001 cis-cetoleic acid + 0.0002 cis-erucic acid + 0.0001 cis-gondoic acid + 0.0001 cis-vaccenic acid + 0.0046 DHA + 0.0025 dihomo-gamma-linolenate + 0.0019 DPA + 0.0011 eicosanoate + 0.0001 elaidate + 0.002 EPA + 0.0048 gamma-linolenate + 0.0001 henicosanoic acid + 0.0034 lauric acid + 0.0012 lignocerate + 0.071 linoleate + 0.0005 linolenate + 0.0056 margaric acid + 0.0005 mead acid + 0.0283 myristic acid + 0.0003 nervonic acid + 0.0001 nonadecylic acid + 0.3746 oleate + 0.0001 omega-3-arachidonic acid + 0.2949 palmitate + 0.0686 palmitolate + 0.003 pentadecylic acid + 0.0001 physeteric acid + 0.1031 stearate + 0.0001 stearidonic acid + 0.0002 tricosanoic acid + 0.0001 tridecylic acid + 0.0001 ximenic acid in the compartment s. HMR 0015, no gene assigned.
- (10Z)-heptadecenoic acid [compartment s] => (10Z)-heptadecenoic acid [cytosol]. HMR 0240, encoded by SLC27A6 or FABP3 or SLC27A1 or CD36 or SLC27A3 or FABP2 or FABP1 or FABP7 or FABP5 or SLC27A4 or FABP6 or FABP4 or FABP12 or FABP9.
- (10Z)-heptadecenoic acid [cytosol] + ATP [cytosol] + H2O [cytosol] => (10Z)-heptadecenoic acid [compartment s] + ADP [cytosol] + Pi [cytosol]. HMR 0243, encoded by ABCA1.
- (11Z,14Z)-eicosadienoic acid [compartment s] => (11Z,14Z)-eicosadienoic acid [cytosol]. HMR 0428, encoded by SLC27A6 or FABP3 or SLC27A1 or CD36 or SLC27A3 or FABP2 or FABP1 or FABP7 or FABP5 or SLC27A4 or FABP6 or FABP4 or FABP12 or FABP9.
- (11Z,14Z)-eicosadienoic acid [cytosol] + ATP [cytosol] + H2O [cytosol] => (11Z,14Z)-eicosadienoic acid [compartment s] + ADP [cytosol] + Pi [cytosol]. HMR 0431, encoded by ABCA1.
- (11Z,14Z,17Z)-eicosatrienoic acid [compartment s] => (11Z,14Z,17Z)-eicosatrienoic acid [cytosol]. HMR 0380, encoded by SLC27A6 or FABP3 or SLC27A1 or CD36 or SLC27A3 or FABP2 or FABP1 or FABP7 or FABP5 or SLC27A4 or FABP6 or FABP4 or FABP12 or FABP9.
- (11Z,14Z,17Z)-eicosatrienoic acid [cytosol] + ATP [cytosol] + H2O [cytosol] => (11Z,14Z,17Z)-eicosatrienoic acid [compartment s] + ADP [cytosol] + Pi [cytosol]. HMR 0383, encoded by ABCA1.
- (13Z)-eicosenoic acid [compartment s] => (13Z)-eicosenoic acid [cytosol]. HMR 0288, encoded by SLC27A6 or FABP3 or SLC27A1 or CD36 or SLC27A3 or FABP2 or FABP1 or FABP7 or FABP5 or SLC27A4 or FABP6 or FABP4 or FABP12 or FABP9.
- (13Z)-eicosenoic acid [cytosol] + ATP [cytosol] + H2O [cytosol] => (13Z)-eicosenoic acid [compartment s] + ADP [cytosol] + Pi [cytosol]. HMR 0291, encoded by ABCA1.
- (13Z)-octadecenoic acid [compartment s] => (13Z)-octadecenoic acid [cytosol]. HMR 0254, encoded by SLC27A6 or FABP3 or SLC27A1 or CD36 or SLC27A3 or FABP2 or FABP1 or FABP7 or FABP5 or SLC27A4 or FABP6 or FABP4 or FABP12 or FABP9.
- (13Z)-octadecenoic acid [cytosol] + ATP [cytosol] + H2O [cytosol] => (13Z)-octadecenoic acid [compartment s] + ADP [cytosol] + Pi [cytosol]. HMR 0257, encoded by ABCA1.
- (13Z,16Z)-docosadienoic acid [compartment s] => (13Z,16Z)-docosadienoic acid [cytosol]. HMR 0432, encoded by SLC27A6 or FABP3 or SLC27A1 or CD36 or SLC27A3 or FABP2 or FABP1 or FABP7 or FABP5 or SLC27A4 or FABP6 or FABP4 or FABP12 or FABP9.
- (13Z,16Z)-docosadienoic acid [cytosol] + ATP [cytosol] + H2O [cytosol] => (13Z,16Z)-docosadienoic acid [compartment s] + ADP [cytosol] + Pi [cytosol]. HMR 0435, encoded by ABCA1.
- (4Z,7Z,10Z,13Z,16Z)-DPA [compartment s] => (4Z,7Z,10Z,13Z,16Z)-DPA [cytosol]. HMR_0424, encoded by SLC27A6 or FABP3 or SLC27A1 or CD36 or SLC27A3 or FABP2 or FABP1 or FABP7 or FABP5 or SLC27A4 or FABP6 or FABP4 or FABP12 or FABP9.
- (4Z,7Z,10Z,13Z,16Z)-DPA [cytosol] + ATP [cytosol] + H2O [cytosol] => (4Z,7Z,10Z,13Z,16Z)-DPA [compartment s] + ADP [cytosol] + Pi [cytosol]. HMR 0427, encoded by ABCA1.
- (6Z,9Z)-octadecadienoic acid [compartment s] => (6Z,9Z)-octadecadienoic acid [cytosol]. HMR_0274, encoded by SLC27A6 or FABP3 or SLC27A1 or CD36 or SLC27A3 or FABP2 or FABP1 or FABP7 or FABP5 or SLC27A4 or FABP6 or FABP4 or FABP12 or FABP9.
- (6Z,9Z)-octadecadienoic acid [cytosol] + ATP [cytosol] + H2O [cytosol] => (6Z,9Z)-octadecadienoic acid [compartment s] + ADP [cytosol] + Pi [cytosol]. HMR 0277, encoded by ABCA1.
- (6Z,9Z,12Z,15Z,18Z)-TPA [compartment s] => (6Z,9Z,12Z,15Z,18Z)-TPA [cytosol]. HMR_0420, encoded by SLC27A6 or FABP3 or SLC27A1 or CD36 or SLC27A3 or FABP2 or FABP1 or FABP7 or FABP5 or SLC27A4 or FABP6 or FABP4 or FABP12 or FABP9.
- (6Z,9Z,12Z,15Z,18Z)-TPA [cytosol] + ATP [cytosol] + H2O [cytosol] => (6Z,9Z,12Z,15Z,18Z)-TPA [compartment s] + ADP [cytosol] + Pi [cytosol]. HMR 0423, encoded by ABCA1.
- (6Z,9Z,12Z,15Z,18Z,21Z)-THA [compartment s] => (6Z,9Z,12Z,15Z,18Z,21Z)-THA [cytosol]. HMR_0372, encoded by SLC27A6 or FABP3 or SLC27A1 or CD36 or SLC27A3 or FABP2 or FABP1 or FABP7 or FABP5 or SLC27A4 or FABP6 or FABP4 or FABP12 or FABP9.
- (6Z,9Z,12Z,15Z,18Z,21Z)-THA [cytosol] + ATP [cytosol] + H2O [cytosol] => (6Z,9Z,12Z,15Z,18Z,21Z)-THA [compartment s] + ADP [cytosol] + Pi [cytosol]. HMR 0375, encoded by ABCA1.
- (7Z)-octadecenoic acid [compartment s] => (7Z)-octadecenoic acid [cytosol]. HMR 0270, encoded by SLC27A6 or FABP3 or SLC27A1 or CD36 or SLC27A3 or FABP2 or FABP1 or FABP7 or FABP5 or SLC27A4 or FABP6 or FABP4 or FABP12 or FABP9.
- (7Z)-octadecenoic acid [cytosol] + ATP [cytosol] + H2O [cytosol] => (7Z)-octadecenoic acid [compartment s] + ADP [cytosol] + Pi [cytosol]. HMR 0273, encoded by ABCA1.
- (7Z)-tetradecenoic acid [compartment s] => (7Z)-tetradecenoic acid [cytosol]. HMR 0203, encoded by SLC27A6 or FABP3 or SLC27A1 or CD36 or SLC27A3 or FABP2 or FABP1 or FABP7 or FABP5 or SLC27A4 or FABP6 or FABP4 or FABP12 or FABP9.
- (7Z)-tetradecenoic acid [cytosol] + ATP [cytosol] + H2O [cytosol] => (7Z)-tetradecenoic acid [compartment s] + ADP [cytosol] + Pi [cytosol]. HMR 0207, encoded by ABCA1.
- (9E)-tetradecenoic acid [compartment s] => (9E)-tetradecenoic acid [cytosol]. HMR_0199, encoded by SLC27A6 or FABP3 or SLC27A1 or CD36 or SLC27A3 or FABP2 or FABP1 or FABP7 or FABP5 or SLC27A4 or FABP6 or FABP4 or FABP12 or FABP9.
- (9E)-tetradecenoic acid [cytosol] + ATP [cytosol] + H2O [cytosol] => (9E)-tetradecenoic acid [compartment s] + ADP [cytosol] + Pi [cytosol]. HMR_0202, encoded by ABCA1.
- (9Z,12Z,15Z,18Z)-TTA [compartment s] => (9Z,12Z,15Z,18Z)-TTA [cytosol]. HMR_0416, encoded by SLC27A6 or FABP3 or SLC27A1 or CD36 or SLC27A3 or FABP2 or FABP1 or FABP7 or FABP5 or SLC27A4 or FABP6 or FABP4 or FABP12 or FABP9.
- (9Z,12Z,15Z,18Z)-TTA [cytosol] + ATP [cytosol] + H2O [cytosol] => (9Z,12Z,15Z,18Z)-TTA [compartment s] + ADP [cytosol] + Pi [cytosol]. HMR 0419, encoded by ABCA1.
- (9Z,12Z,15Z,18Z,21Z)-TPA [compartment s] => (9Z,12Z,15Z,18Z,21Z)-TPA [cytosol]. HMR_0368, encoded by SLC27A6 or FABP3 or SLC27A1 or CD36 or SLC27A3 or FABP2 or FABP1 or FABP7 or FABP5 or SLC27A4 or FABP6 or FABP4 or FABP12 or FABP9.
- (9Z,12Z,15Z,18Z,21Z)-TPA [cytosol] + ATP [cytosol] + H2O [cytosol] => (9Z,12Z,15Z,18Z,21Z)-TPA [compartment s] + ADP [cytosol] + Pi [cytosol]. HMR 0371, encoded by ABCA1.
- 10,13,16,19-docosatetraenoic acid [compartment s] => 10,13,16,19-docosatetraenoic acid [cytosol]. HMR 0388, encoded by SLC27A6 or FABP3 or SLC27A1 or CD36 or SLC27A3 or FABP2 or FABP1 or FABP7 or FABP5 or SLC27A4 or FABP6 or FABP4 or FABP12 or FABP9.
- 10,13,16,19-docosatetraenoic acid [cytosol] + ATP [cytosol] + H2O [cytosol] => 10,13,16,19-docosatetraenoic acid [compartment s] + ADP [cytosol] + Pi [cytosol]. HMR 0391, encoded by ABCA1.
- 10,13,16-docosatriynoic acid [compartment s] => 10,13,16-docosatriynoic acid [cytosol]. HMR 0436, encoded by SLC27A6 or FABP3 or SLC27A1 or CD36 or SLC27A3 or FABP2 or FABP1 or FABP7 or FABP5 or SLC27A4 or FABP6 or FABP4 or FABP12 or FABP9.
- 10,13,16-docosatriynoic acid [cytosol] + ATP [cytosol] + H2O [cytosol] => 10,13,16-docosatriynoic acid [compartment s] + ADP [cytosol] + Pi [cytosol]. HMR 0439, encoded by ABCA1.

Subsystem: Transport, extracellular